One subsystem of Halo_GEM_v1.2 (Halo-GEM), a genome-scale metabolic model of an organism that the file does not name: 3 reactions and 1 gene.

1. malonyl-[PigH]--pyrrolyl-2-carboxyl-2-carboxyl-S-[PigJ acyl-carrier protein] malonyltransferase (decarboxylating)
   H+ + PigJ-pyrrole-2-carboxylate + Malonyl-acyl-carrierprotein- -> CO2 + PigH-3-oxo-3-1H-pyrrol-2-yl-propanoate + ACP  (cytosol)
   Genes: TD01GL002477

2. ketoacyl synthase
   PigH-3-oxo-3-1H-pyrrol-2-yl-propanoate + L-Serine -> CO2 + H2O + 4-hydroxy-2,2'-bipyrrole-5-methanol + ACP  (cytosol)
   Genes: TD01GL002477

3. malonyl-CoA:[PigH PKS] malonyltransferase
   Malonyl CoA + ACP -> CoA + Malonyl-acyl-carrierprotein-  (cytosol)
   Genes: TD01GL002477

Subsystem: prodigiosin biosynthesis